Pichia pastoris genome-scale metabolic model (EricAntonGarcia/AlgorithmsRPP): genome-scale metabolic model of Komagataella pastoris
File iPichia.xml in the GitHub repository EricAntonGarcia/AlgorithmsRPP.
This is a merged GEM of Kp1.0 (Cankorur-Cetinkaya et al. 2017) and iAUKM (Bose et al. 2023)

The model has 2378 reactions, 1776 metabolites and 1049 genes. Metabolites by compartment: cytosol 940, mitochondria 340, extracellular space 199, peroxisome 123, endoplasmic Reticulum 72, nucleus 40, vacuole 33, Golgi Apparatus 28, mitochondrial intermembrane space 1.

Subsystems (reactions, genes):
- Exchange reaction: 196, 0
- Transport, Extracellular: 193, 60
- Nucleotide Metabolism: 158, 67
- Transport, Mitochondrial: 153, 27
- Fatty Acid Biosynthesis: 147, 30
- Reactions with no subsystem: 95, 32
- Sphingolipid Metabolism: 69, 16
- Fatty Acid Degradation: 68, 13
- Transport, Peroxisomal: 65, 4
- Tyrosine, Tryptophan, and Phenylalanine Metabolism: 61, 44
- Phospholipid Metabolism: 60, 47
- tRNA charging: 54, 46
- Sterol Metabolism: 53, 37
- Sphingolipid metabolism: 52, 10
- Valine, Leucine, and Isoleucine Metabolism: 49, 13
- Transport, ER: 39, 0
- Inositol phosphate metabolism: 37, 15
- Arginine and Proline Metabolism: 34, 26
- Transport, Nuclear: 33, 0
- Folate Metabolism: 31, 19
- N-Glycan metabolism: 31, 36
- Transport, Vacuolar: 31, 11
- Threonine and Lysine Metabolism: 26, 15
- Glycine and Serine Metabolism: 25, 20
- Citric Acid Cycle: 24, 19
- Other Amino Acid Metabolism: 24, 35
- Glycolysis/Gluconeogenesis: 23, 23
- Pyruvate Metabolism: 23, 26
- NAD Biosynthesis: 21, 10
- Complex Alcohol Metabolism: 20, 8
- Histidine Metabolism: 19, 11
- Oxidative Phosphorylation: 19, 98
- Thiamine Metabolism: 18, 8
- Methionine Metabolism: 17, 16
- Quinone Biosynthesis: 17, 9
- Vitamin and cofactor biosynthesis: 17, 7
- Biomass composition: 16, 0
- Glutamate metabolism: 15, 13
- Pantothenate and CoA Biosynthesis: 15, 14
- Porphyrin and Chlorophyll Metabolism: 15, 16
- Biomass Composition: 14, 69
- Glycerolipid Metabolism: 14, 15
- Pyridoxine Metabolism: 14, 7
- Carbohydrate metabolism: 13, 19
- Pyruvate metabolism: 13, 15
- Transport, Golgi Apparatus: 13, 2
- Alanine and Aspartate Metabolism: 12, 11
- Glycosylphosphatidylinositol(GPI)-anchor biosynthesis: 11, 22
- Glyoxylate and dicarboxylate metabolism: 11, 7
- Pentose Phosphate Pathway: 11, 15
- Riboflavin Metabolism: 11, 10
- Sugar alcohol and other sugar metabolism: 11, 9
- Amino sugar and nucleotide sugar metabolism: 10, 14
- Methanol Metabolism: 10, 11
- Cysteine metabolism: 9, 8
- Fructose and Mannose Metabolism: 9, 9
- Other: 9, 14
- Methanol metabolism: 8, 13
- Recombinant protein production: 8, 0
- Cysteine Metabolism: 7, 8
- Propanoate metabolism: 7, 4
- Alternate Carbon Metabolism: 6, 4
- Arginine and proline metabolism: 6, 4
- Lipoic acid metabolism: 6, 3
- Pantothenate and CoA biosynthesis: 6, 4
- Folate metabolism: 5, 1
- Galactose metabolism: 5, 5
- Methionine metabolism: 5, 2
- Pentose phosphate pathway: 5, 6
- Glycine, serine and threonine metabolism: 5, 4
- Arabinose Metabolism: 4, 4
- Fructose and mannose metabolism: 4, 8
- Glutathione metabolism: 4, 6
- Glutamine Metabolism: 3, 5
- Glycosylation pathway: 3, 6
- Polyphosphate metabolism: 3, 4
- Riboflavin metabolism: 3, 2
- Exchange and demand reactions: 3, 0
- Asparagine metabolism: 2, 2
- Nitrogen Metabolism: 2, 1
- Ascorbate and aldarate metabolism: 2, 3
- Pentose and glucuronate interconversions: 2, 3
- Glycerolipid metabolism: 2, 5
- Methane metabolism: 2, 2
- Carbon fixation pathways in prokaryotes: 2, 1
- Citrate cycle (TCA cycle): 2, 1
- Steroid biosynthesis: 2, 3
- Pantothenate and COA Biosynthesis: 1, 0
- Exchange Reaction: 1, 0
- Lactose hydrolysis: 1, 0
- Maltose Hydrolysis: 1, 0
- Taurine and hypotaurine metabolism: 1, 2
- Pyrimidine metabolism: 1, 1
- Cysteine and methionine metabolism: 1, 1
- Phenylalanine, tyrosine and tryptophan biosynthesis: 1, 1

Biomass reaction Biomass composition (g/g): 71.98 H2O + 71.98 ATP + 0.062 lipids + 0.37 protein + 0.369 carbohydrates + 0.066 rna + 0.0013 dna + cofactors and small molecules => 71.98 h+ + 71.98 phosphate + 71.98 ADP + Biomass: total

Biomass reaction Biomass composition 80:20 (g/g): 104.7 H2O + 104.7 ATP + 0.088 lipids + 0.349 protein + 0.359 carbohydrates + 0.05 rna + 0.001 dna + cofactors and small molecules => 104.7 h+ + 104.7 phosphate + 104.7 ADP + Biomass: total